Pathway: Glycerophospholipid metabolism - Glaesserella parasuis KL0318
KEGG pathway hpak00564
Organism: Glaesserella parasuis KL0318 (Prokaryotes > Bacteria > other Gammaproteobacteria > Glaesserella)
Derived from the reference map by orthology, which does not show that the pathway is active here.
Class: Metabolism > Lipid metabolism

[Phosphatidylethanolamine (PE) biosynthesis, PA => PS => PE (module M00093, complete in this genome)]
(1) Phosphatidate => CDP-diacylglycerol. CTP + Phosphatidate <=> Diphosphate + CDP-diacylglycerol (R01799, EC 2.7.7.41). Catalysed by phosphatidate cytidylyltransferase: JT17_08840.
(2) CDP-diacylglycerol => Phosphatidylserine. CDP-diacylglycerol + L-Serine <=> CMP + Phosphatidylserine (R01800, EC 2.7.8.8). Catalysed by CDP-diacylglycerol---serine O-phosphatidyltransferase: pssA (JT17_10315).
(3) Phosphatidylserine => Phosphatidylethanolamine. Phosphatidylserine <=> Phosphatidylethanolamine + CO2 (R02055, EC 4.1.1.65). Catalysed by phosphatidylserine decarboxylase: JT17_09130.

[Further reactions]
  1,2-Diacyl-sn-glycerol => Phosphatidate. ATP + 1,2-Diacyl-sn-glycerol <=> ADP + Phosphatidate (R02240, EC 2.7.1.107). Catalysed by diacylglycerol kinase (ATP): JT17_01225.
  sn-Glycerol 3-phosphate <=> Glycerone phosphate. sn-Glycerol 3-phosphate + NAD+ <=> Glycerone phosphate + NADH + H+ (R00842, EC 1.1.1.94). Catalysed by glycerol-3-phosphate dehydrogenase (NAD(P)+): JT17_07105.
  1-Acyl-sn-glycerol 3-phosphate => Phosphatidate. Phosphatidate + CoA <=> 1-Acyl-sn-glycerol 3-phosphate + Acyl-CoA (R02241, EC 2.3.1.51). Catalysed by 1-acyl-sn-glycerol-3-phosphate acyltransferase: JT17_04765.
  sn-Glycerol 3-phosphate <=> Glycerone phosphate. sn-Glycerol 3-phosphate + NADP+ <=> Glycerone phosphate + NADPH + H+ (R00844, EC 1.1.1.94). Catalysed by glycerol-3-phosphate dehydrogenase (NAD(P)+): JT17_07105.
  sn-Glycerol 3-phosphate <=> Glycerone phosphate. sn-Glycerol 3-phosphate + FAD <=> Glycerone phosphate + FADH2 (R00848, EC 1.1.5.3). Catalysed by glycerol-3-phosphate dehydrogenase: JT17_08595; glycerol-3-phosphate dehydrogenase subunit B: JT17_08600; glycerol-3-phosphate dehydrogenase subunit C: glpC (JT17_08605).
  sn-Glycerol 3-phosphate => 1-Acyl-sn-glycerol 3-phosphate. sn-Glycerol 3-phosphate + Acyl-CoA <=> 1-Acyl-sn-glycerol 3-phosphate + CoA (R00851, EC 2.3.1.15). Catalysed by glycerol-3-phosphate O-acyltransferase: JT17_03535.
  sn-Glycerol 3-phosphate => 1-Acyl-sn-glycerol 3-phosphate. Acyl phosphate + sn-Glycerol 3-phosphate <=> 1-Acyl-sn-glycerol 3-phosphate + Orthophosphate (R12241, EC 2.3.1.275). Catalysed by acyl phosphate:glycerol-3-phosphate acyltransferase: JT17_07130.
  CDP-diacylglycerol => Phosphatidylglycerophosphate. CDP-diacylglycerol + sn-Glycerol 3-phosphate <=> CMP + Phosphatidylglycerophosphate (R01801, EC 2.7.8.5). Catalysed by CDP-diacylglycerol---glycerol-3-phosphate 3-phosphatidyltransferase: JT17_10970.
  Phosphatidylglycerophosphate => Phosphatidylglycerol. Phosphatidylglycerophosphate + H2O <=> Phosphatidylglycerol + Orthophosphate (R02029, EC 3.1.3.27). Catalysed by phosphatidylglycerophosphatase A: JT17_03675; phosphatidylglycerophosphatase B: JT17_08860.

[Modules complete in this genome]
  Phosphatidylethanolamine (PE) biosynthesis, PA => PS => PE (M00093)
